Alcanivorax-pacificus (paromita98/RECONSTRUCTION-OF-GENOME-SCALE-METABOLIC-MODEL): putrescine degradation IV
Organism: Isoalcanivorax pacificus
4 reactions and 7 genes.

1. 3-aminopropanal:NAD+ oxidoreductase (rxn00653_c0), EC 1.2.1.5
   2 H+ + NADH + beta-Alanine ⇌ H2O + NAD + 3-Aminopropanal  (cytosol)
   Genes: NZ_CP004387_1_122227_120842 or NZ_CP004387_1_1313440_1312046 or NZ_CP004387_1_1556280_1557737 or NZ_CP004387_1_1605592_1607118 or NZ_CP004387_1_2084304_2082997 or NZ_CP004387_1_773321_771885
   KEGG R00904; MetaNetX MNXR95748

2. Putrescine:oxygen oxidoreductase (deaminating) (rxn00852_c0), EC 1.4.3.10
   H2O + O2 + Putrescine → NH3 + H2O2 + 4-Aminobutanal  (cytosol)
   KEGG R01151; MetaNetX MNXR103334

3. 4-aminobutanal:NAD+ 1-oxidoreductase (rxn01851_c0), EC 1.2.1.3, 1.1.1.70
   H2O + NAD + 4-Aminobutanal → 2 H+ + NADH + GABA  (cytosol)
   Genes: NZ_CP004387_1_122227_120842 or NZ_CP004387_1_1313440_1312046 or NZ_CP004387_1_1556292_1557737 or NZ_CP004387_1_1605592_1607118 or NZ_CP004387_1_2084304_2082997 or NZ_CP004387_1_773321_771885
   KEGG R02549; MetaNetX MNXR95191

4. 1-pyrroline dehydrogenase (rxn13788_c0), EC 1.2.1.19, 1.5.1.35
   2 H2O + NAD + 1-Pyrroline → 2 H+ + NADH + GABA  (cytosol)
   Genes: NZ_CP004387_1_1556292_1557737 or NZ_CP004387_1_1605592_1607118 or NZ_CP004387_1_773321_771885
   MetaNetX MNXR114986